One subsystem of iEco1301_UTI89 (cslavenc/allofbiologyateth), a genome-scale metabolic model of an organism or community that the file does not name: 12 reactions and 13 genes.

1. S-adenosylhomocysteine nucleosidase, EC 3.2.2.9
   S-Adenosyl-L-homocysteine + H2O => Adenine + S-Ribosyl-L-homocysteine  (cytosol)
   Genes: UTI89_C0175

2. S-ribosylhomocysteine cleavage enzyme
   S-Ribosyl-L-homocysteine => 4,5-dihydroxy-2,3-pentanedione + L-Homocysteine  (cytosol)
   Genes: UTI89_C3085

3. 4,5-dihydroxy-2,3-pentanedione cyclization (spontaneous)
   4,5-dihydroxy-2,3-pentanedione => 4-hydroxy-5-methyl-3(2H)-furanone + H2O  (cytosol)
   Genes: none (spontaneous)

4. methionine synthase, EC 2.1.1.13
   L-Homocysteine + 5-Methyltetrahydrofolate => H+ + L-Methionine + 5,6,7,8-Tetrahydrofolate  (cytosol)
   Genes: (UTI89_C4619) or (UTI89_C4432)

5. methionine adenosyltransferase, EC 2.5.1.6
   ATP + H2O + L-Methionine => Phosphate + Diphosphate + S-Adenosyl-L-methionine  (cytosol)
   Genes: UTI89_C3367

6. methionine oxidation (spontaneous)
   Hydrogen peroxide + L-Methionine => H2O + L-Methionine Sulfoxide  (cytosol)
   Genes: none (spontaneous)

7. L-methionine-S-oxide reductase, EC 1.8.4.5
   Reduced thioredoxin + L-Methionine Sulfoxide => H2O + L-Methionine + Oxidized thioredoxin  (cytosol)
   Genes: (UTI89_C2951 and UTI89_C4869) or (UTI89_C4380 and UTI89_C4869)

8. methionine oxidation 2 (spontaneous)
   Hydrogen peroxide + L-Methionine => L-methionine-R-sulfoxide + H2O  (cytosol)
   Genes: none (spontaneous)

9. L-methionine-R-sulfoxide reductase
   L-methionine-R-sulfoxide + Reduced thioredoxin => H2O + L-Methionine + Oxidized thioredoxin  (cytosol)
   Genes: (UTI89_C1992 and UTI89_C2951) or (UTI89_C1992 and UTI89_C4380)

10. homoserine O-succinyltransferase, EC 2.3.1.46
   Succinyl-CoA + L-Homoserine => Coenzyme A + O-Succinyl-L-homoserine  (cytosol)
   Genes: UTI89_C4614

11. O-succinylhomoserine lyase (L-cysteine), EC 4.2.99.9
   L-Cysteine + O-Succinyl-L-homoserine => L-Cystathionine + H+ + Succinate  (cytosol)
   Genes: UTI89_C4570

12. cystathionine b-lyase, EC 4.4.1.8
   L-Cystathionine + H2O => Ammonium + L-Homocysteine + Pyruvate  (cytosol)
   Genes: (UTI89_C1826) or (UTI89_C3461)

Genes: UTI89_C0175, UTI89_C1826, UTI89_C3461, UTI89_C4614, UTI89_C3367, UTI89_C4619, UTI89_C4432, UTI89_C2951, UTI89_C4869, UTI89_C4380, UTI89_C1992, UTI89_C3085, UTI89_C4570

Subsystem: Methionine Metabolism